Nucleotides and nucleic acids in an organism or community that the file does not name
Subsystem of SRR9205813.asm1 (Gibbons-Lab/2021_microbiome_course_data), a genome-scale metabolic model of an organism or community that the file does not name. It holds 7 reactions and 4 genes.
The model file names no subsystems; reactions are grouped by the subsystem or pathway that their identifiers have in BiGG, VMH, KEGG or MetaCyc, so a group may be only a fragment of its pathway.

1. 3  nucleotidase  3  AMP, EC 3.1.3.6
   3 AMP + H2O <=> Adenosine + Phosphate  (cytosol)
   Genes: k141_73_15

2. 3  nucleotidase  3  UMP, EC 3.1.3.6
   3 UMP + H2O <=> Phosphate + Uridine  (cytosol)
   Genes: k141_68_67 or k141_73_15

3. 3  nucleotidase  3  cMP, EC 3.1.3.6
   3 CMP + H2O <=> Cytidine + Phosphate  (cytosol)
   Genes: k141_68_67 or k141_73_15

4. 3  nucleotidase  guanosine 3  phosphate, EC 3.1.3.6
   Guanosine 3 phosphate + H2O <=> Guanosine + Phosphate  (cytosol)
   Genes: k141_68_67 or k141_73_15

5. Deoxycytidine kinase, EC 2.7.1.145, 2.7.1.213, 2.7.1.74
   ATP + Deoxycytidine => ADP + DCMP + H+  (cytosol)
   Genes: k141_22_102

6. Phosphoribosylformylglycinamidine synthase, EC 6.3.5.3
   ATP + N2-Formyl-N1-(5-phospho-D-ribosyl)glycinamide + L-Glutamine + H2O => ADP + 2-(Formamido)-N1-(5-phospho-D-ribosyl)acetamidine + L-Glutamate + 2 H+ + Phosphate  (cytosol)
   Genes: k141_54_21

7. Uricase, EC 1.7.3.3
   2 H2O + O2 + Urate => Allantoin + CO2 + Hydrogen peroxide  (cytosol)

Genes: k141_73_15, k141_68_67, k141_22_102, k141_54_21